Biotin metabolism - Halomonas sp. A020
KEGG pathway haaz00780
Organism: Halomonas sp. A020 (Prokaryotes > Bacteria > other Gammaproteobacteria > Halomonas)
Projected from a reference pathway through KEGG orthologs, so not all of it need apply to this organism.
Class: Metabolism > Metabolism of cofactors and vitamins

Biotin (vitamin H or vitamin B7) is the essential cofactor of biotin-dependent carboxylases, such as pyruvate carboxylase and acetyl-CoA carboxylase. Mammals cannot synthesize biotin, while in bacteria, fungi, and plants it is synthesized from pimelate thioester through different pathways. In E. coli and many organisms, pimelate thioester is derived from malonyl-ACP. The pathway starts with the methylation to malonyl-ACP methyl ester, followed by the fatty acid chain elongation cycle to form pimeloyl-ACP methyl ester, which is then demethylated to form pimeloyl-ACP. Pimeloyl-ACP is converted to biotin through the final four steps in the biotin bicyclic ring assembly, which are conserved among biotin-producing organisms. In B. subtilis, biotin is derived from pimeloyl-ACP formed by oxidative cleavage of long-chain acyl-ACPs. Some bacteria synthesize biotin from pimeloyl-CoA derived from pimelate. Biotin is covalently attached to biotin-dependent carboxylase by biotin protein ligase, also known as holocarboxylase synthase in mammals, to form an active holocarboxylase. After degradation of the biotinylated carboxylase into biocytin, it is further degraded by biotinidase to release free biotin, which is recycled in holocarboxylase synthesis. Biotin is catabolized by beta-oxidation of the valeric acid side chain or oxidation of sulfur in the heterocyclic ring.

## Biotin biosynthesis, pimeloyl-ACP/CoA => biotin (module M00123, complete in this genome)
Step 1: Pimeloyl-[acyl-carrier protein] => 8-Amino-7-oxononanoate. Pimeloyl-[acyl-carrier protein] + L-Alanine <=> 8-Amino-7-oxononanoate + Acyl-carrier protein + CO2 (R10124, EC 2.3.1.47). Catalysed by 8-amino-7-oxononanoate synthase: bioF (HaloA020_17270).
Step 2: New starting compound: Pimeloyl-CoA => 8-Amino-7-oxononanoate. Pimeloyl-CoA + L-Alanine <=> 8-Amino-7-oxononanoate + CoA + CO2 (R03210, EC 2.3.1.47). Catalysed by 8-amino-7-oxononanoate synthase: bioF.
Step 3: 8-Amino-7-oxononanoate => 7,8-Diaminononanoate. S-Adenosyl-L-methionine + 8-Amino-7-oxononanoate <=> S-Adenosyl-4-methylthio-2-oxobutanoate + 7,8-Diaminononanoate (R03231, EC 2.6.1.62). Catalysed by adenosylmethionine---8-amino-7-oxononanoate aminotransferase: bioA (HaloA020_17230).
Step 4: 7,8-Diaminononanoate => Dethiobiotin. ATP + 7,8-Diaminononanoate + CO2 <=> ADP + Orthophosphate + Dethiobiotin (R03182, EC 6.3.3.3). Catalysed by dethiobiotin synthetase: bioD (HaloA020_17240).
Step 5: Dethiobiotin => Biotin. Dethiobiotin + Sulfur donor + 2 S-Adenosyl-L-methionine + 2 e- + 2 H+ <=> Biotin + 2 L-Methionine + 2 5'-Deoxyadenosine (R01078, EC 2.8.1.6). Catalysed by biotin synthase: bioB (HaloA020_17280).

## Pimeloyl-ACP biosynthesis, BioC-BioH pathway, malonyl-ACP => pimeloyl-ACP (module M00572, partly present)
Step 1: Malonyl-[acyl-carrier protein] => Malonyl-[acp] methyl ester. S-Adenosyl-L-methionine + Malonyl-[acyl-carrier protein] <=> S-Adenosyl-L-homocysteine + Malonyl-[acp] methyl ester (R09543, EC 2.1.1.197). Catalysed by malonyl-CoA O-methyltransferase: bioC (HaloA020_17250).
Step 2: Malonyl-[acp] methyl ester => 3-Ketoglutaryl-[acp] methyl ester. Malonyl-[acp] methyl ester + Malonyl-[acyl-carrier protein] <=> 3-Ketoglutaryl-[acp] methyl ester + CO2 + Acyl-carrier protein (R10115, EC 2.3.1.179, 2.3.1.41). Catalysed by 3-oxoacyl-[acyl-carrier-protein] synthase I: fabB (HaloA020_13240); 3-oxoacyl-[acyl-carrier-protein] synthase II: fabF_1 (HaloA020_03590), fabF_2 (HaloA020_33120).
Step 3: 3-Ketoglutaryl-[acp] methyl ester => 3-Hydroxyglutaryl-[acp] methyl ester. 3-Ketoglutaryl-[acp] methyl ester + NADPH + H+ <=> 3-Hydroxyglutaryl-[acp] methyl ester + NADP+ (R10116, EC 1.1.1.100). Catalysed by 3-oxoacyl-[acyl-carrier protein] reductase: speA_2 (HaloA020_31610), fabG_2 (HaloA020_33140).
Step 4: 3-Hydroxyglutaryl-[acp] methyl ester => Enoylglutaryl-[acp] methyl ester. 3-Hydroxyglutaryl-[acp] methyl ester <=> Enoylglutaryl-[acp] methyl ester + H2O (R10117, EC 4.2.1.59). Catalysed by 3-hydroxyacyl-[acyl-carrier-protein] dehydratase: fabZ (HaloA020_16380).
Step 5: Enoylglutaryl-[acp] methyl ester => Glutaryl-[acp] methyl ester. Reaction R10118. No gene is listed for this step.
Step 6: Glutaryl-[acp] methyl ester => 3-Ketopimeloyl-[acp] methyl ester. Glutaryl-[acp] methyl ester + Malonyl-[acyl-carrier protein] <=> 3-Ketopimeloyl-[acp] methyl ester + CO2 + Acyl-carrier protein (R10119, EC 2.3.1.179, 2.3.1.41). Catalysed by 3-oxoacyl-[acyl-carrier-protein] synthase I: fabB; 3-oxoacyl-[acyl-carrier-protein] synthase II: fabF_1, fabF_2.
Step 7: 3-Ketopimeloyl-[acp] methyl ester => 3-Hydroxypimeloyl-[acp] methyl ester. 3-Ketopimeloyl-[acp] methyl ester + NADPH + H+ <=> 3-Hydroxypimeloyl-[acp] methyl ester + NADP+ (R10120, EC 1.1.1.100). Catalysed by 3-oxoacyl-[acyl-carrier protein] reductase: speA_2, fabG_2.
Step 8: 3-Hydroxypimeloyl-[acp] methyl ester => Enoylpimeloyl-[acp] methyl ester. 3-Hydroxypimeloyl-[acp] methyl ester <=> Enoylpimeloyl-[acp] methyl ester + H2O (R10121, EC 4.2.1.59). Catalysed by 3-hydroxyacyl-[acyl-carrier-protein] dehydratase: fabZ.
Step 9: Enoylpimeloyl-[acp] methyl ester => Pimeloyl-[acyl-carrier protein] methyl ester. Reaction R10122. No gene is listed for this step.
Step 10: Pimeloyl-[acyl-carrier protein] methyl ester => Pimeloyl-[acyl-carrier protein]. Pimeloyl-[acyl-carrier protein] methyl ester + H2O <=> Pimeloyl-[acyl-carrier protein] + Methanol (R09725, EC 3.1.1.85). Catalysed by pimeloyl-[acyl-carrier protein] methyl ester esterase: bioH (HaloA020_17260).

## Further reactions
- 8-Amino-7-(carboxyamino)nonanoate => Dethiobiotin. 8-Amino-7-(carboxyamino)nonanoate + ATP <=> Dethiobiotin + ADP + Orthophosphate (R12934, EC 6.3.3.3). Catalysed by dethiobiotin synthetase: bioD.
- Biotin => Biotinyl-5'-AMP. ATP + Biotin <=> Diphosphate + Biotinyl-5'-AMP (R01074, EC 6.3.4.15). Catalysed by BirA family transcriptional regulator, biotin operon repressor / biotin---[acetyl-CoA-carboxylase] ligase: birA (HaloA020_13480).
- Biotinyl-5'-AMP => Holo-[carboxylase]. Biotinyl-5'-AMP + Apo-[carboxylase] <=> AMP + Holo-[carboxylase] (R05145, EC 6.3.4.15). Catalysed by BirA family transcriptional regulator, biotin operon repressor / biotin---[acetyl-CoA-carboxylase] ligase: birA.

## Modules complete in this genome
- Biotin biosynthesis, pimeloyl-ACP/CoA => biotin (M00123)
